# Metabolic pathways - Acinetobacter bereziniae (part 8 of 8)
KEGG pathway aber01100
Organism: Acinetobacter bereziniae (Prokaryotes > Bacteria > other Gammaproteobacteria > Acinetobacter)
Projected from a reference pathway through KEGG orthologs, so not all of it need apply to this organism.

Further reactions:
  Cardiolipin <=> Phosphatidylglycerol. Phosphatidylglycerol + Phosphatidylethanolamine <=> Cardiolipin + Ethanolamine (R11062, EC 2.7.8.-). Catalysed by cardiolipin synthase C: BSR55_10540.
  D-Glucose 6-phosphate <=> D-Fructose 6-phosphate (R00771, EC 5.3.1.9). Catalysed by glucose-6-phosphate isomerase: BSR55_00440.
  Cys-Gly <=> Glycine + L-Cysteine. Cys-Gly + H2O <=> L-Cysteine + Glycine (R00899, EC 3.4.11.1, 3.4.11.2). Catalysed by leucyl aminopeptidase: BSR55_19680; aminopeptidase N: BSR55_11685.
  Glutathione <=> R-S-Glutathione. RX + Glutathione <=> Halide + R-S-Glutathione (R03522, EC 2.5.1.18). Catalysed by glutathione S-transferase: BSR55_05520, BSR55_09195, BSR55_12720, BSR55_15240, BSR55_18970, BSR55_20245, BSR55_20435, BSR55_21185.
  R-S-Cysteinylglycine <=> S-Substituted L-cysteine. R-S-Cysteinylglycine + H2O <=> S-Substituted L-cysteine + Glycine (R04951, EC 3.4.11.1, 3.4.11.2). Catalysed by leucyl aminopeptidase: BSR55_19680; aminopeptidase N: BSR55_11685.
  Glutathione disulfide <=> Glutathione. Hydrogen peroxide + 2 Glutathione <=> Glutathione disulfide + 2 H2O (R00274, EC 1.11.1.9). Catalysed by glutathione peroxidase: BSR55_00880, BSR55_09030.
  L-Fucono-1,5-lactone <=> L-Fuconate. L-Fucono-1,5-lactone + H2O <=> L-Fuconate (R10689, EC 3.1.1.120). Catalysed by L-fucono-1,5-lactonase: BSR55_00535, BSR55_03495.
  Nitroalkane <=> Nitrite. Ethylnitronate + Oxygen + Reduced FMN <=> Acetaldehyde + Nitrite + FMN + H2O (R00025, EC 1.13.12.16). Catalysed by nitronate monooxygenase: BSR55_07240.
  Peptide <=> L-Proline. Peptide + H2O <=> L-Proline + Peptide (R00135, EC 3.4.11.5). Catalysed by proline iminopeptidase: BSR55_09260.
  (R)-Malate <=> Pyruvate. (R)-Malate + NAD+ <=> Pyruvate + CO2 + NADH + H+ (R00215, EC 1.1.1.83). Catalysed by tartrate dehydrogenase/decarboxylase / D-malate dehydrogenase: BSR55_16285.
  L-Asparagine <=> L-Aspartate. L-Asparagine + H2O <=> L-Aspartate + Ammonia (R00485, EC 3.5.1.1, 3.5.1.38). Catalysed by L-asparaginase: BSR55_18815; glutamin-(asparagin-)ase: BSR55_09015.
  ITP <=> IMP. ITP + H2O <=> IMP + Diphosphate (R00720, EC 3.6.1.66). Catalysed by XTP/dITP diphosphohydrolase: BSR55_17790; nucleoside triphosphate diphosphatase: BSR55_02975.
  ITP <=> IDP. ATP + IDP <=> ADP + ITP (R00722, EC 2.7.4.6). Catalysed by nucleoside-diphosphate kinase: BSR55_02865.
  Ethanol <=> Acetaldehyde. Ethanol + NADP+ <=> Acetaldehyde + NADPH + H+ (R00746, EC 1.1.1.2). Catalysed by alcohol/geraniol dehydrogenase (NADP+): BSR55_20885.
  Ethanol <=> Acetaldehyde. Ethanol + NAD+ <=> Acetaldehyde + NADH + H+ (R00754, EC 1.1.1.1). Catalysed by alcohol dehydrogenase: BSR55_05000, BSR55_12375; S-(hydroxymethyl)glutathione dehydrogenase / alcohol dehydrogenase: BSR55_10545; alcohol dehydrogenase: BSR55_12440.
  D-Sorbitol <=> D-Fructose. D-Sorbitol + NAD+ <=> D-Fructose + NADH + H+ (R00875, EC 1.1.1.-). Catalysed by galactitol 2-dehydrogenase / sorbitol dehydrogenase: BSR55_14610.
  ADP-ribose <=> D-Ribose 5-phosphate. ADP-ribose + H2O <=> AMP + D-Ribose 5-phosphate (R01054, EC 3.6.1.13, 3.6.1.-). Catalysed by ADP-ribose diphosphatase: BSR55_01300.
  O-Acetyl-L-homoserine <=> L-Homocysteine. O-Acetyl-L-homoserine + Hydrogen sulfide <=> L-Homocysteine + Acetate (R01287, EC 2.5.1.49). Catalysed by O-acetylhomoserine (thiol)-lyase: BSR55_01325.
  Acyl-[acyl-carrier protein] <=> trans-2,3-Dehydroacyl-[acyl-carrier protein]. Acyl-[acyl-carrier protein] + NADP+ <=> trans-2,3-Dehydroacyl-[acyl-carrier protein] + NADPH + H+ (R01404, EC 1.3.1.10). Catalysed by enoyl-[acyl-carrier protein] reductase I: BSR55_02730.
  Cob(I)alamin <=> Cobamide coenzyme. ATP + Cob(I)alamin <=> Triphosphate + Cobamide coenzyme (R01492, EC 2.5.1.17). Catalysed by cob(I)alamin adenosyltransferase: BSR55_03070.
  Deoxycytidine <=> dCMP. dCMP + H2O <=> Deoxycytidine + Orthophosphate (R01664, EC 3.1.3.5). Catalysed by 5'/3'-nucleotidase: BSR55_08370; 5'-nucleotidase / UDP-sugar diphosphatase: BSR55_21155.
  Pyridoxal <=> Pyridoxamine. Pyridoxamine + H2O + Oxygen <=> Pyridoxal + Ammonia + Hydrogen peroxide (R01710, EC 1.4.3.5). Catalysed by pyridoxamine 5'-phosphate oxidase: BSR55_03735, BSR55_20290.
  Pyridoxal <=> Pyridoxine. Pyridoxine + Oxygen <=> Pyridoxal + Hydrogen peroxide (R01711, EC 1.4.3.5). Catalysed by pyridoxamine 5'-phosphate oxidase: BSR55_03735, BSR55_20290.
  (R)-S-Lactoylglutathione <=> (R)-Lactate. (R)-S-Lactoylglutathione + H2O <=> Glutathione + (R)-Lactate (R01736, EC 3.1.2.6). Catalysed by hydroxyacylglutathione hydrolase: BSR55_01980, BSR55_13035.
  2-Keto-D-gluconic acid <=> D-Gluconic acid. D-Gluconic acid + NADP+ <=> 2-Keto-D-gluconic acid + NADPH + H+ (R01739, EC 1.1.1.215). Catalysed by glyoxylate/hydroxypyruvate/2-ketogluconate reductase: BSR55_08970.
  O-Acetyl-L-homoserine <=> L-Homoserine. Acetyl-CoA + L-Homoserine <=> CoA + O-Acetyl-L-homoserine (R01776, EC 2.3.1.31). Catalysed by homoserine O-acetyltransferase/O-succinyltransferase: BSR55_17760.
  Quinate <=> 3-Dehydroquinate. Quinate + PQQ <=> PQQH2 + 3-Dehydroquinate (R01873, EC 1.1.5.8). Catalysed by quinate dehydrogenase (quinone): BSR55_05750.
  O-Acetyl-L-homoserine <=> L-Homocysteine. O-Acetyl-L-homoserine + Thiosulfate + Thioredoxin + H+ <=> L-Homocysteine + Sulfite + Thioredoxin disulfide + Acetate (R02026). Catalysed by O-acetylhomoserine (thiol)-lyase: BSR55_01325.
  (S)-Lactaldehyde <=> (S)-Lactate. (S)-Lactaldehyde + NAD+ + H2O <=> (S)-Lactate + NADH + H+ (R01446, EC 1.2.1.22). Catalysed by lactaldehyde dehydrogenase / glycolaldehyde dehydrogenase: BSR55_00530.
  Arachidonate <=> Phosphatidylcholine. Phosphatidylcholine + H2O <=> 1-Acyl-sn-glycero-3-phosphocholine + Arachidonate (R01317, EC 3.1.1.4). Catalysed by phospholipase A1/A2: BSR55_11995.
  Nicotinamide-beta-riboside <=> Nicotinamide D-ribonucleotide. Nicotinamide D-ribonucleotide + H2O <=> Nicotinamide-beta-riboside + Orthophosphate (R02323, EC 3.1.3.5). Catalysed by 5'/3'-nucleotidase: BSR55_08370; 5'-nucleotidase / UDP-sugar diphosphatase: BSR55_21155.
  Nicotinamide D-ribonucleotide <=> NAD+. NAD+ + H2O <=> AMP + Nicotinamide D-ribonucleotide (R00103, EC 3.6.1.22, 3.6.1.9). Catalysed by NAD+ diphosphatase: BSR55_06390; nucleoside triphosphate diphosphatase: BSR55_02975.
  Nicotinamide D-ribonucleotide <=> Nicotinamide. Nicotinamide D-ribonucleotide + Diphosphate <=> Nicotinamide + 5-Phospho-alpha-D-ribose 1-diphosphate (R01271, EC 2.4.2.12). Catalysed by nicotinamide phosphoribosyltransferase: BSR55_04550.
  Nicotinamide D-ribonucleotide <=> Nicotinate D-ribonucleotide. Nicotinamide D-ribonucleotide + H2O <=> Nicotinate D-ribonucleotide + Ammonia (R02322, EC 3.5.1.42). Catalysed by nicotinamide-nucleotide amidase: BSR55_11075.
  L-Rhamnofuranose <=> L-Rhamnono-1,4-lactone. L-Rhamnofuranose + NAD+ <=> L-Rhamnono-1,4-lactone + NADH + H+ (R03942, EC 1.1.1.173). Catalysed by L-rhamnose 1-dehydrogenase: BSR55_00550.
  L-Rhamnonate <=> 2-Dehydro-3-deoxy-L-rhamnonate. L-Rhamnonate <=> 2-Dehydro-3-deoxy-L-rhamnonate + H2O (R03774, EC 4.2.1.90). Catalysed by L-rhamnonate dehydratase: BSR55_00520.
  2-Dehydro-3-deoxy-L-rhamnonate <=> (S)-Lactaldehyde. 2-Dehydro-3-deoxy-L-rhamnonate <=> (S)-Lactaldehyde + Pyruvate (R02261, EC 4.1.2.53). Catalysed by 2-dehydro-3-deoxy-L-rhamnonate aldolase: BSR55_00525.
  2,4-Diketo-3-deoxy-L-fuconate <=> (S)-Lactate. 2,4-Diketo-3-deoxy-L-fuconate + H2O <=> (S)-Lactate + Pyruvate (R10691, EC 3.7.1.26). Catalysed by 2,4-didehydro-3-deoxy-L-rhamnonate hydrolase: BSR55_03485.
  Deoxyuridine <=> dUMP. dUMP + H2O <=> Deoxyuridine + Orthophosphate (R02102, EC 3.1.3.5). Catalysed by 5'/3'-nucleotidase: BSR55_08370; 5'-nucleotidase / UDP-sugar diphosphatase: BSR55_21155.
  (R)-S-Lactoylglutathione <=> Methylglyoxal. (R)-S-Lactoylglutathione <=> Glutathione + Methylglyoxal (R02530, EC 4.4.1.5). Catalysed by lactoylglutathione lyase: BSR55_08410.
  beta-D-Fructose 6-phosphate <=> alpha-D-Glucose 6-phosphate. alpha-D-Glucose 6-phosphate <=> beta-D-Fructose 6-phosphate (R02740, EC 5.3.1.9). Catalysed by glucose-6-phosphate isomerase: BSR55_00440.
  3-Oxoacyl-[acyl-carrier protein] <=> (3R)-3-Hydroxyacyl-[acyl-carrier protein]. (3R)-3-Hydroxyacyl-[acyl-carrier protein] + NADP+ <=> 3-Oxoacyl-[acyl-carrier protein] + NADPH + H+ (R02767, EC 1.1.1.100). Catalysed by 3-oxoacyl-[acyl-carrier protein] reductase: BSR55_03545, BSR55_03550, BSR55_08070, BSR55_10825, BSR55_12425, BSR55_15455, BSR55_17975.
  (3R)-3-Hydroxyacyl-[acyl-carrier protein] <=> trans-2,3-Dehydroacyl-[acyl-carrier protein]. (3R)-3-Hydroxyacyl-[acyl-carrier protein] <=> trans-2,3-Dehydroacyl-[acyl-carrier protein] + H2O (R10208, EC 4.2.1.59). Catalysed by 3-hydroxyacyl-[acyl-carrier-protein] dehydratase: BSR55_11870.
  UDP-N-acetylmuramoyl-L-alanine <=> UDP-N-acetylmuramoyl-L-alanyl-D-glutamate. ATP + UDP-N-acetylmuramoyl-L-alanine + D-Glutamate <=> ADP + Orthophosphate + UDP-N-acetylmuramoyl-L-alanyl-D-glutamate (R02783, EC 6.3.2.9). Catalysed by UDP-N-acetylmuramoylalanine--D-glutamate ligase: murD (BSR55_01275).
  UDP-N-acetylmuramoyl-L-alanyl-gamma-D-glutamyl-L-lysine <=> UDPMurNAc(oyl-L-Ala-D-gamma-Glu-L-Lys-D-Ala-D-Ala). ATP + UDP-N-acetylmuramoyl-L-alanyl-gamma-D-glutamyl-L-lysine + D-Alanyl-D-alanine <=> ADP + Orthophosphate + UDPMurNAc(oyl-L-Ala-D-gamma-Glu-L-Lys-D-Ala-D-Ala) (R04573, EC 6.3.2.10). Catalysed by UDP-N-acetylmuramoyl-tripeptide--D-alanyl-D-alanine ligase: BSR55_01610.
  UDPMurNAc(oyl-L-Ala-D-gamma-Glu-L-Lys-D-Ala-D-Ala) <=> MurAc(oyl-L-Ala-D-gamma-Glu-L-Lys-D-Ala-D-Ala)-diphospho-undecaprenol. UDPMurNAc(oyl-L-Ala-D-gamma-Glu-L-Lys-D-Ala-D-Ala) + di-trans,poly-cis-Undecaprenyl phosphate <=> UMP + MurAc(oyl-L-Ala-D-gamma-Glu-L-Lys-D-Ala-D-Ala)-diphospho-undecaprenol (R05629, EC 2.7.8.13). Catalysed by phospho-N-acetylmuramoyl-pentapeptide-transferase: BSR55_01615.
  MurAc(oyl-L-Ala-D-gamma-Glu-L-Lys-D-Ala-D-Ala)-diphospho-undecaprenol <=> Undecaprenyl-diphospho-N-acetylmuramoyl-(N-acetylglucosamine)-L-alanyl-gamma-D-glutamyl-L-lysyl-D-alanyl-D-alanine. MurAc(oyl-L-Ala-D-gamma-Glu-L-Lys-D-Ala-D-Ala)-diphospho-undecaprenol + UDP-N-acetyl-alpha-D-glucosamine <=> Undecaprenyl-diphospho-N-acetylmuramoyl-(N-acetylglucosamine)-L-alanyl-gamma-D-glutamyl-L-lysyl-D-alanyl-D-alanine + UDP (R05662, EC 2.4.1.227). Catalysed by UDP-N-acetylglucosamine--N-acetylmuramyl-(pentapeptide) pyrophosphoryl-undecaprenol N-acetylglucosamine transferase: BSR55_20370.
  XTP <=> Xanthosine 5'-phosphate. XTP + H2O <=> Xanthosine 5'-phosphate + Diphosphate (R02720, EC 3.6.1.66). Catalysed by XTP/dITP diphosphohydrolase: BSR55_17790.
  Pantetheine <=> Pantetheine 4'-phosphate. ATP + Pantetheine <=> ADP + Pantetheine 4'-phosphate (R02971, EC 2.7.1.33). Catalysed by type III pantothenate kinase: BSR55_18200.
  UDP-N-acetylmuramoyl-L-alanine <=> UDP-N-acetylmuramate. ATP + UDP-N-acetylmuramate + L-Alanine <=> ADP + Orthophosphate + UDP-N-acetylmuramoyl-L-alanine (R03193, EC 6.3.2.8). Catalysed by UDP-N-acetylmuramate--alanine ligase: BSR55_20365.
  2-Carboxy-2,5-dihydro-5-oxofuran-2-acetate <=> 3-Carboxy-cis,cis-muconate (R03307, EC 5.5.1.2). Catalysed by 3-carboxy-cis,cis-muconate cycloisomerase: BSR55_05705.
  3-Carboxy-cis,cis-muconate <=> 3,4-Dihydroxybenzoate. 3,4-Dihydroxybenzoate + Oxygen <=> 3-Carboxy-cis,cis-muconate (R01631, EC 1.13.11.3). Catalysed by protocatechuate 3,4-dioxygenase, alpha subunit: BSR55_05730; protocatechuate 3,4-dioxygenase, beta subunit: BSR55_05725.
  2-Carboxy-2,5-dihydro-5-oxofuran-2-acetate <=> 2-Oxo-2,3-dihydrofuran-5-acetate. 2-Carboxy-2,5-dihydro-5-oxofuran-2-acetate <=> 2-Oxo-2,3-dihydrofuran-5-acetate + CO2 (R03470, EC 4.1.1.44). Catalysed by 4-carboxymuconolactone decarboxylase: BSR55_05720, BSR55_14225, BSR55_14820, BSR55_16560.
  3'-AMP <=> Adenosine. 3'-AMP + H2O <=> Adenosine + Orthophosphate (R01562, EC 3.1.3.6). Catalysed by 5'/3'-nucleotidase: BSR55_08370.
  3'-UMP <=> Uridine. 3'-UMP + H2O <=> Uridine + Orthophosphate (R01877, EC 3.1.3.6). Catalysed by 5'/3'-nucleotidase: BSR55_08370.
  Carbamate <=> Carbamoyl phosphate. ATP + Carbamate <=> ADP + Carbamoyl phosphate (R01395, EC 6.3.5.5). Catalysed by carbamoyl-phosphate synthase large subunit: BSR55_15640; carbamoyl-phosphate synthase small subunit: BSR55_15635.
  L-Selenocysteine <=> L-Alanine + Hydrogen selenide. L-Selenocysteine + Reduced acceptor <=> Hydrogen selenide + L-Alanine + Acceptor (R03599, EC 4.4.1.16). Catalysed by cysteine desulfurase / selenocysteine lyase: BSR55_08690.
  Linoleate <=> Phosphatidylcholine. Phosphatidylcholine + H2O <=> 1-Acyl-sn-glycero-3-phosphocholine + Linoleate (R07064, EC 3.1.1.4). Catalysed by phospholipase A1/A2: BSR55_11995.
  Glutaminyl-tRNA <=> L-Glutamine. ATP + L-Glutamine + tRNA(Gln) <=> AMP + Diphosphate + Glutaminyl-tRNA (R03652, EC 6.1.1.18). Catalysed by glutaminyl-tRNA synthetase: BSR55_11430.
  2-Dehydro-3-deoxy-L-fuconate <=> L-Fuconate. L-Fuconate <=> 2-Dehydro-3-deoxy-L-fuconate + H2O (R03688, EC 4.2.1.68). Catalysed by L-fuconate dehydratase: BSR55_03490.
  Phylloquinone <=> Phylloquinol. Phylloquinone + NADH + H+ <=> Phylloquinol + NAD+ (R03816, EC 1.6.5.2). Catalysed by NAD(P)H dehydrogenase (quinone): BSR55_12030, BSR55_19590; NAD(P)H dehydrogenase (quinone): BSR55_02600, BSR55_04985, BSR55_05160; NAD(P)H dehydrogenase (quinone): BSR55_08295.
  Glutaminyl-tRNA <=> L-Glutamyl-tRNA(Gln). Glutaminyl-tRNA + L-Glutamate + Orthophosphate + ADP <=> L-Glutamyl-tRNA(Gln) + L-Glutamine + ATP + H2O (R03905, EC 6.3.5.7). Catalysed by aspartyl-tRNA(Asn)/glutamyl-tRNA(Gln) amidotransferase subunit A: BSR55_03565, BSR55_14855, BSR55_15945; aspartyl-tRNA(Asn)/glutamyl-tRNA(Gln) amidotransferase subunit B: gatB (BSR55_15950); aspartyl-tRNA(Asn)/glutamyl-tRNA(Gln) amidotransferase subunit C: BSR55_15940.
  3'-CMP <=> Cytidine. 3'-CMP + H2O <=> Cytidine + Orthophosphate (R02370, EC 3.1.3.6). Catalysed by 5'/3'-nucleotidase: BSR55_08370.
  3-Hydroxyisovaleryl-CoA <=> 3-Methylcrotonyl-CoA. 3-Hydroxyisovaleryl-CoA <=> 3-Methylcrotonyl-CoA + H2O (R04137, EC 4.2.1.17). Catalysed by enoyl-CoA hydratase: BSR55_10730, BSR55_10890; 3-hydroxyacyl-CoA dehydrogenase / enoyl-CoA hydratase / 3-hydroxybutyryl-CoA epimerase: BSR55_18085; 3-hydroxyacyl-CoA dehydrogenase / enoyl-CoA hydratase / 3-hydroxybutyryl-CoA epimerase / enoyl-CoA isomerase: BSR55_19740.
  (2S,3S)-3-Hydroxy-2-methylbutanoyl-CoA <=> 2-Methylacetoacetyl-CoA. (2S,3S)-3-Hydroxy-2-methylbutanoyl-CoA + NAD+ <=> 2-Methylacetoacetyl-CoA + NADH + H+ (R04203, EC 1.1.1.35). Catalysed by 3-hydroxyacyl-CoA dehydrogenase / enoyl-CoA hydratase / 3-hydroxybutyryl-CoA epimerase: BSR55_18085; 3-hydroxyacyl-CoA dehydrogenase / enoyl-CoA hydratase / 3-hydroxybutyryl-CoA epimerase / enoyl-CoA isomerase: BSR55_19740.
  (2S,3S)-3-Hydroxy-2-methylbutanoyl-CoA <=> 2-Methylbut-2-enoyl-CoA. (2S,3S)-3-Hydroxy-2-methylbutanoyl-CoA <=> 2-Methylbut-2-enoyl-CoA + H2O (R04204, EC 4.2.1.17). Catalysed by enoyl-CoA hydratase: BSR55_10730, BSR55_10890; 3-hydroxyacyl-CoA dehydrogenase / enoyl-CoA hydratase / 3-hydroxybutyryl-CoA epimerase: BSR55_18085; 3-hydroxyacyl-CoA dehydrogenase / enoyl-CoA hydratase / 3-hydroxybutyryl-CoA epimerase / enoyl-CoA isomerase: BSR55_19740.
  2-Methylbut-2-enoyl-CoA <=> (S)-2-Methylbutanoyl-CoA. (S)-2-Methylbutanoyl-CoA + Acceptor <=> 2-Methylbut-2-enoyl-CoA + Reduced acceptor (R03172, EC 1.3.8.1, 1.3.8.7). Catalysed by butyryl-CoA dehydrogenase: BSR55_10895; acyl-CoA dehydrogenase: BSR55_10480, BSR55_11115, BSR55_18410, BSR55_18415.
  O-1-Alk-1-enyl-2-acyl-sn-glycero-3-phosphoethanolamine <=> 1-Alkenyl-2-acylglycerol. O-1-Alk-1-enyl-2-acyl-sn-glycero-3-phosphoethanolamine + H2O <=> 1-Alkenyl-2-acylglycerol + Ethanolamine phosphate (R07381, EC 3.1.4.3). Catalysed by phospholipase C: BSR55_00330, BSR55_08160.
  L-Selenocystathionine <=> Selenohomocysteine. L-Selenocystathionine + H2O <=> Selenohomocysteine + Ammonia + Pyruvate (R04941, EC 4.4.1.13). Catalysed by cysteine-S-conjugate beta-lyase: BSR55_02255.
  Selenohomocysteine <=> L-Selenomethionine. Selenohomocysteine + 5-Methyltetrahydropteroyltri-L-glutamate <=> L-Selenomethionine + Tetrahydropteroyltri-L-glutamate (R09365, EC 2.1.1.13, 2.1.1.14). Catalysed by 5-methyltetrahydrofolate--homocysteine methyltransferase: BSR55_04290; 5-methyltetrahydropteroyltriglutamate--homocysteine methyltransferase: BSR55_20565.
  L-Selenomethionine <=> Selenomethionyl-tRNA(Met). ATP + L-Selenomethionine + tRNA(Met) <=> AMP + Diphosphate + Selenomethionyl-tRNA(Met) (R04773, EC 6.1.1.10). Catalysed by methionyl-tRNA synthetase: metG (BSR55_03220).
  Guanosine 3'-phosphate <=> Guanosine. Guanosine 3'-phosphate + H2O <=> Guanosine + Orthophosphate (R02148, EC 3.1.3.6). Catalysed by 5'/3'-nucleotidase: BSR55_08370.
  trans-3-Chloroallyl aldehyde <=> trans-3-Chloro-2-propene-1-ol. trans-3-Chloro-2-propene-1-ol + NAD+ <=> trans-3-Chloroallyl aldehyde + NADH + H+ (R05233, EC 1.1.1.1). Catalysed by alcohol dehydrogenase: BSR55_05000, BSR55_12375; S-(hydroxymethyl)glutathione dehydrogenase / alcohol dehydrogenase: BSR55_10545; alcohol dehydrogenase: BSR55_12440.
  cis-3-Chloroallyl aldehyde <=> cis-3-Chloro-2-propene-1-ol. cis-3-Chloro-2-propene-1-ol + NAD+ <=> cis-3-Chloroallyl aldehyde + NADH + H+ (R05234, EC 1.1.1.1). Catalysed by alcohol dehydrogenase: BSR55_05000, BSR55_12375; S-(hydroxymethyl)glutathione dehydrogenase / alcohol dehydrogenase: BSR55_10545; alcohol dehydrogenase: BSR55_12440.
  Adipyl-CoA <=> 5-Carboxy-2-pentenoyl-CoA. Adipyl-CoA + FAD <=> 5-Carboxy-2-pentenoyl-CoA + FADH2 (R06943, EC 1.3.99.-). Catalysed by acyl-CoA dehydrogenase: BSR55_10725, BSR55_10770.
  cis-2-Chloro-4-carboxymethylenebut-2-en-1,4-olide <=> 2-Chloromaleylacetate. cis-2-Chloro-4-carboxymethylenebut-2-en-1,4-olide + H2O <=> 2-Chloromaleylacetate (R05511, EC 3.1.1.45). Catalysed by carboxymethylenebutenolidase: BSR55_07220.
  (R,R)-Tartaric acid <=> 2-Hydroxy-3-oxosuccinate. (R,R)-Tartaric acid + NAD+ <=> 2-Hydroxy-3-oxosuccinate + NADH + H+ (R06180, EC 1.1.1.93). Catalysed by tartrate dehydrogenase/decarboxylase / D-malate dehydrogenase: BSR55_16285.
  1-(1-Alkenyl)-sn-glycero-3-phosphoethanolamine <=> O-1-Alk-1-enyl-2-acyl-sn-glycero-3-phosphoethanolamine. O-1-Alk-1-enyl-2-acyl-sn-glycero-3-phosphoethanolamine + H2O <=> 1-(1-Alkenyl)-sn-glycero-3-phosphoethanolamine + Carboxylate (R07379, EC 3.1.1.4). Catalysed by phospholipase A1/A2: BSR55_11995.
  2-Fluorobenzoate <=> 2-Fluorocyclohexadiene-cis,cis-1,2-diol-1-carboxylate. 2-Fluorobenzoate + NADH + H+ + Oxygen <=> 2-Fluorocyclohexadiene-cis,cis-1,2-diol-1-carboxylate + NAD+ (R08100, EC 1.14.12.10). Catalysed by benzoate/toluate 1,2-dioxygenase subunit alpha: BSR55_11555; benzoate/toluate 1,2-dioxygenase subunit beta: BSR55_11560; benzoate/toluate 1,2-dioxygenase reductase component: BSR55_11565.
  3-Fluorobenzoate <=> 5-Fluorocyclohexadiene-cis,cis-1,2-diol-1-carboxylate. 3-Fluorobenzoate + NADH + H+ + Oxygen <=> 5-Fluorocyclohexadiene-cis,cis-1,2-diol-1-carboxylate + NAD+ (R08109, EC 1.14.12.10). Catalysed by benzoate/toluate 1,2-dioxygenase subunit alpha: BSR55_11555; benzoate/toluate 1,2-dioxygenase subunit beta: BSR55_11560; benzoate/toluate 1,2-dioxygenase reductase component: BSR55_11565.
  5-Fluorocyclohexadiene-cis,cis-1,2-diol-1-carboxylate <=> 4-Fluorocatechol. 5-Fluorocyclohexadiene-cis,cis-1,2-diol-1-carboxylate + NAD+ <=> 4-Fluorocatechol + NADH + CO2 + H+ (R08112, EC 1.3.1.25). Catalysed by dihydroxycyclohexadiene carboxylate dehydrogenase: BSR55_11570.
  4-Fluorocatechol <=> 3-Fluoro-cis,cis-muconate. 4-Fluorocatechol + Oxygen <=> 3-Fluoro-cis,cis-muconate (R08115, EC 1.13.11.1). Catalysed by catechol 1,2-dioxygenase: BSR55_11550, BSR55_16055, BSR55_16115.
  3-Fluoro-cis,cis-muconate <=> 4-Fluoromuconolactone (R08116, EC 5.5.1.1). Catalysed by muconate cycloisomerase: BSR55_16045.
  4-Fluoromuconolactone <=> 2-Maleylacetate. 4-Fluoromuconolactone + H2O <=> 2-Maleylacetate + Hydrofluoric acid (R08121, EC 3.1.1.45). Catalysed by carboxymethylenebutenolidase: BSR55_07220.
  4-Fluorobenzoate <=> 4-Fluorocyclohexadiene-cis,cis-1,2-diol-1-carboxylate. 4-Fluorobenzoate + NADH + H+ + Oxygen <=> 4-Fluorocyclohexadiene-cis,cis-1,2-diol-1-carboxylate + NAD+ (R08110, EC 1.14.12.10). Catalysed by benzoate/toluate 1,2-dioxygenase subunit alpha: BSR55_11555; benzoate/toluate 1,2-dioxygenase subunit beta: BSR55_11560; benzoate/toluate 1,2-dioxygenase reductase component: BSR55_11565.
  4-Fluorocyclohexadiene-cis,cis-1,2-diol-1-carboxylate <=> 4-Fluorocatechol. 4-Fluorocyclohexadiene-cis,cis-1,2-diol-1-carboxylate + NAD+ <=> 4-Fluorocatechol + NADH + CO2 + H+ (R08113, EC 1.3.1.25). Catalysed by dihydroxycyclohexadiene carboxylate dehydrogenase: BSR55_11570.
  FADH2 <=> FAD. FADH2 + NAD+ <=> FAD + NADH + H+ (R09748, EC 1.5.1.36). Catalysed by flavin-dependent trigonelline monooxygenase, reductase component: BSR55_16590; 4-hydroxyphenylacetate 3-hydroxylase, reductase component: BSR55_08080.
  Reduced riboflavin <=> Riboflavin. Reduced riboflavin + NAD+ <=> Riboflavin + NADH + H+ (R09750, EC 1.5.1.36). Catalysed by 4-hydroxyphenylacetate 3-hydroxylase, reductase component: BSR55_08080.
  2-Dehydro-3-deoxy-L-fuconate <=> 2,4-Diketo-3-deoxy-L-fuconate. 2-Dehydro-3-deoxy-L-fuconate + NAD+ <=> 2,4-Diketo-3-deoxy-L-fuconate + NADH + H+ (R10690, EC 1.1.1.434). Catalysed by 2-dehydro-3-deoxy-L-fuconate 4-dehydrogenase: BSR55_03480.
  L-Rhamnose <=> L-Rhamnono-1,4-lactone. L-Rhamnose + NADP+ <=> L-Rhamnono-1,4-lactone + NADPH + H+ (R10788, EC 1.1.1.377, 1.1.1.378). Catalysed by L-rhamnose 1-dehydrogenase: BSR55_00550.
  (S)-2-Aminobutanoate <=> 2-Oxobutanoate. (S)-2-Aminobutanoate + 2-Oxoglutarate <=> 2-Oxobutanoate + L-Glutamate (R10991, EC 2.6.1.42). Catalysed by branched-chain amino acid aminotransferase: BSR55_03795.
  (S)-2-Aminobutanoate <=> gamma-L-Glutamyl-L-2-aminobutyrate. ATP + L-Glutamate + (S)-2-Aminobutanoate <=> ADP + Orthophosphate + gamma-L-Glutamyl-L-2-aminobutyrate (R10993, EC 6.3.2.2). Catalysed by glutamate---cysteine ligase: BSR55_20520.
  gamma-L-Glutamyl-L-2-aminobutyrate <=> Ophthalmate. ATP + gamma-L-Glutamyl-L-2-aminobutyrate + Glycine <=> ADP + Orthophosphate + Ophthalmate (R10994, EC 6.3.2.3). Catalysed by glutathione synthase: BSR55_20375.
  L-Rhamnose <=> L-Rhamnono-1,4-lactone. L-Rhamnose + NAD+ <=> L-Rhamnono-1,4-lactone + NADH + H+ (R10995, EC 1.1.1.378). Catalysed by L-rhamnose 1-dehydrogenase: BSR55_00550.
  H. pylori KDO2-lipid IVA <=> Stearoyl-KDO2-lipid IVA. Octadecanoyl-[acyl-carrier protein] + H. pylori KDO2-lipid IVA <=> Stearoyl-KDO2-lipid IVA + Acyl-carrier protein (R12193, EC 2.3.1.-). Catalysed by Kdo2-lipid IVA lauroyltransferase/acyltransferase: BSR55_03855, BSR55_07435, BSR55_18780.
  beta-L-Fucopyranose <=> L-Fucono-1,5-lactone. beta-L-Fucopyranose + NADP+ <=> L-Fucono-1,5-lactone + NADPH + H+ (R13105, EC 1.1.1.435). Catalysed by L-fucose dehydrogenase: BSR55_03500.
  Acyl-[acyl-carrier protein] + Malonyl-[acyl-carrier protein] <=> 3-Oxoacyl-[acyl-carrier protein] + CO2 + Acyl-carrier protein (R02768, EC 2.3.1.41). Catalysed by 3-oxoacyl-[acyl-carrier-protein] synthase I: BSR55_17175.

Other genes on the map:
  BSR55_12050: cyd operon protein YbgT [K00424; EC 7.1.1.7]
  BSR55_03055: acyl-CoA desaturase [K00507; EC 1.14.19.1]
  BSR55_07685: acyl-CoA desaturase [K00507; EC 1.14.19.1]
  BSR55_00815: F0F1 ATP synthase subunit A [K02108]
  BSR55_00825: F0F1 ATP synthase subunit B [K02109]
  BSR55_00820: F0F1 ATP synthase subunit C [K02110]
  BSR55_00830: F0F1 ATP synthase subunit delta [K02113]
  BSR55_00850: F0F1 ATP synthase subunit epsilon [K02114]
  BSR55_12860: cytochrome o ubiquinol oxidase subunit III [K02299]
  BSR55_12865: cytochrome o ubiquinol oxidase subunit IV [K02300]
  BSR55_03875: hypothetical protein [K02847; EC 2.4.99.26]
  BSR55_01600: peptide ABC transporter permease [K03587; EC 3.4.16.4]
  BSR55_15825: monofunctional biosynthetic peptidoglycan transglycosylase [K03814; EC 2.4.99.28]
  BSR55_14975: FAD-dependent oxidoreductase [K03885; EC 1.6.5.9]
  BSR55_07055: penicillin-binding protein 1B [K05365; EC 2.4.99.28, 3.4.16.4]
  BSR55_01625: penicillin-binding protein [K05366; EC 2.4.99.28, 3.4.16.4]
  BSR55_15430: penicillin-binding protein 2 [K05515; EC 3.4.16.4]
  BSR55_08355: serine-type D-Ala-D-Ala carboxypeptidase [K07258; EC 3.4.16.4]
  BSR55_14970: D-alanyl-D-alanine carboxypeptidase [K07258; EC 3.4.16.4]
  BSR55_00310: acyl-CoA desaturase [K22769; EC 1.14.19.-]
  BSR55_07610: acyl-CoA desaturase [K22769; EC 1.14.19.-]
  BSR55_00305: oxidoreductase [K22770]
  BSR55_07605: oxidoreductase [K22770]

Modules complete in this genome:
  Valine/isoleucine biosynthesis, pyruvate => valine / 2-oxobutanoate => isoleucine (M00019)
  Serine biosynthesis, glycerate-3P => serine (M00020)
  Cysteine biosynthesis, serine => cysteine (M00021)
  Shikimate pathway, phosphoenolpyruvate + erythrose-4P => chorismate (M00022)
  Tryptophan biosynthesis, chorismate => tryptophan (M00023)
  Phenylalanine biosynthesis, chorismate => phenylpyruvate => phenylalanine (M00024)
  Tetrahydrofolate biosynthesis, GTP => THF (M00126)
  Histidine biosynthesis, PRPP => histidine (M00026)
  Ornithine biosynthesis, glutamate => ornithine (M00028)
  De novo purine biosynthesis, PRPP + glutamine => IMP (M00048)
  Adenine ribonucleotide biosynthesis, IMP => ADP,ATP (M00049)
  Guanine ribonucleotide biosynthesis, IMP => GDP,GTP (M00050)
  Pyrimidine ribonucleotide biosynthesis, UMP => UDP/UTP,CDP/CTP (M00052)
  Deoxyribonucleotide biosynthesis, ADP/GDP/CDP/UDP => dATP/dGTP/dCTP/dUTP (M00053)
  Tyrosine biosynthesis, chorismate => arogenate => tyrosine (M00040)
  beta-Oxidation, acyl-CoA synthesis (M00086)
  CMP-KDO biosynthesis, ribulose-5P => CMP-KDO (M00063)
  Cytochrome bd ubiquinol oxidase (M00153)
  Histidine degradation, histidine => N-formiminoglutamate => glutamate (M00045)
  NADH:quinone oxidoreductase, prokaryotes (M00144)
  Succinate dehydrogenase, prokaryotes (M00149)
  Citrate cycle, first carbon oxidation, oxaloacetate => 2-oxoglutarate (M00010)
  Citrate cycle, second carbon oxidation, 2-oxoglutarate => oxaloacetate (M00011)
  Glyoxylate cycle (M00012)
  Gluconeogenesis, oxaloacetate => fructose-6P (M00003)
  PRPP biosynthesis, ribose-5P => PRPP (M00005)
  Glutathione biosynthesis, glutamate => glutathione (M00118)
  Pantothenate biosynthesis, valine/L-aspartate => pantothenate (M00119)
  Pentose phosphate pathway, non-oxidative phase, fructose-6P => ribose-5P (M00007)
  Citrate cycle (TCA cycle, Krebs cycle) (M00009)
  Proline biosynthesis, glutamate => proline (M00015)
  Lysine biosynthesis, succinyl-DAP pathway, aspartate => lysine (M00016)
  Threonine biosynthesis, aspartate => homoserine => threonine (M00018)
  Coenzyme A biosynthesis, pantothenate => CoA (M00120)
  Heme biosynthesis, plants and bacteria, glutamate => heme (M00121)
  Biotin biosynthesis, pimeloyl-ACP/CoA => biotin (M00123)
  Benzene degradation, benzene => catechol (M00548)
  Betaine biosynthesis, choline => betaine (M00555)
  Cytochrome o ubiquinol oxidase (M00417)
  Benzoate degradation, benzoate => catechol / methylbenzoate => methylcatechol (M00551)
  Catechol ortho-cleavage, catechol => 3-oxoadipate (M00568)
  Isoleucine biosynthesis, threonine => 2-oxobutanoate => isoleucine (M00570)
  Pimeloyl-ACP biosynthesis, BioC-BioH pathway, malonyl-ACP => pimeloyl-ACP (M00572)
  Phosphate acetyltransferase-acetate kinase pathway, acetyl-CoA => acetate (M00579)
  Leucine biosynthesis, 2-oxoisovalerate => 2-oxoisocaproate (M00432)
  Fatty acid biosynthesis, elongation (M00083)
  CAM (Crassulacean acid metabolism), dark (M00168)
  Pyruvate oxidation, pyruvate => acetyl-CoA (M00307)
  beta-Oxidation (M00087)
  Phosphatidylethanolamine (PE) biosynthesis, PA => PS => PE (M00093)
  Arginine biosynthesis, ornithine => arginine (M00844)
  Siroheme biosynthesis, glutamyl-tRNA => siroheme (M00846)
  Lipoic acid biosynthesis, plants and bacteria, octanoyl-ACP => dihydrolipoyl-E2/H (M00881)
  Pyrimidine deoxyribonucleotide biosynthesis, UDP => dTTP (M00938)
  UDP-L-FucNAc biosynthesis, UDP-GlcNAc => UDP-L-FucNAc (M00923)
  Proline degradation, proline => glutamate (M00970)
  UDP-GlcNAc biosynthesis, prokaryotes, Fru-6P => UDP-GlcNAc (M00909)
  Thiamine salvage pathway, HMP/HET => TMP (M00899)
  UDP-MurNAc biosynthesis, Fru-6P => UDP-MurNAc (M00995)
  PreQ1 biosynthesis, GTP => 7-Aminomethyl-7-deazaguanine (M00988)
  UDP-GlcA/GalA biosynthesis, UDP-Glc => UDP-GlcA => UDP-GalA (M00999)
  UDP-MurNAc biosynthesis, anhMurNAc => UDP-MurNAc (M00996)

Related pathways:
  Glycolysis / Gluconeogenesis; Citrate cycle (TCA cycle); Pentose phosphate pathway; Pentose and glucuronate interconversions; Fructose and mannose metabolism; Galactose metabolism; Ascorbate and aldarate metabolism; Fatty acid biosynthesis; Fatty acid degradation; Ubiquinone and other terpenoid-quinone biosynthesis; Oxidative phosphorylation; Arginine biosynthesis; Purine metabolism; Pyrimidine metabolism; Alanine, aspartate and glutamate metabolism; Glycine, serine and threonine metabolism; Monobactam biosynthesis; Cysteine and methionine metabolism; Valine, leucine and isoleucine degradation; Valine, leucine and isoleucine biosynthesis; Lysine biosynthesis; Lysine degradation; Arginine and proline metabolism; Carbapenem biosynthesis; Histidine metabolism; Tyrosine metabolism; Phenylalanine metabolism; Chlorocyclohexane and chlorobenzene degradation; Benzoate degradation; Fluorobenzoate degradation; Tryptophan metabolism; Phenylalanine, tyrosine and tryptophan biosynthesis; Novobiocin biosynthesis; beta-Alanine metabolism; Taurine and hypotaurine metabolism; Selenocompound metabolism; Cyanoamino acid metabolism; D-Amino acid metabolism; Glutathione metabolism; Starch and sucrose metabolism; Amino sugar and nucleotide sugar metabolism; Streptomycin biosynthesis; Lipopolysaccharide biosynthesis; O-Antigen nucleotide sugar biosynthesis; Exopolysaccharide biosynthesis; Peptidoglycan biosynthesis; Teichoic acid biosynthesis; Glycerolipid metabolism; Inositol phosphate metabolism; Glycerophospholipid metabolism; Ether lipid metabolism; alpha-Linolenic acid metabolism; Sphingolipid metabolism; Pyruvate metabolism; Dioxin degradation; Xylene degradation; Toluene degradation; Polycyclic aromatic hydrocarbon degradation; Chloroalkane and chloroalkene degradation; Naphthalene degradation; Aminobenzoate degradation; Glyoxylate and dicarboxylate metabolism; Nitrotoluene degradation; Propanoate metabolism; Styrene degradation; Butanoate metabolism; C5-Branched dibasic acid metabolism; One carbon pool by folate; Methane metabolism; Thiamine metabolism; Riboflavin metabolism; Vitamin B6 metabolism; Nicotinate and nicotinamide metabolism; Pantothenate and CoA biosynthesis; Biotin metabolism; Lipoic acid metabolism; Folate biosynthesis; Atrazine degradation; Porphyrin metabolism; Terpenoid backbone biosynthesis; Limonene degradation; Pinene, camphor and geraniol degradation; Nitrogen metabolism; Sulfur metabolism; Caprolactam degradation; Biosynthesis of various plant secondary metabolites; Biosynthesis of unsaturated fatty acids
